Clostridium difficile 630 (csbl/Jenior_CdifficileGENRE_2021): Aminobenzoate degradation
Organism: Clostridioides difficile 630
3 reactions and 2 genes.
The model file names no subsystems; reactions are grouped by the subsystem or pathway that their identifiers have in BiGG, VMH, KEGG or MetaCyc, so a group may be only a fragment of its pathway.

reaction | equation | compartment | EC | gene rule | PMID
dihydrophloroglucinol hydrolase | H2O + Dihydrophloroglucinol <-> H+ + 3-Hydroxy-5-oxohexanoate | cytosol | 3.7.1.- | 272563.8.peg.3588 | -
Parathion hydrolase | H2O + DNTP <-> H+ + PNP + DETP | cytosol | 3.1.8.1 | 272563.8.peg.2977 | -
aryldialkylphosphatase | H2O + Paraoxon <-> H+ + PNP + Diethylphosphoric acid | cytosol | 3.1.8.1 | 272563.8.peg.2977 | -

Genes: 272563.8.peg.3588, 272563.8.peg.2977